One subsystem of Path2Models BMID000000142393, a genome-scale metabolic model of Actinoplanes sp. (strain ATCC 31044 / CBS 674.73 / SE50/110): 22 reactions and 15 genes.
The model assigns no subsystems; reactions are grouped by the KEGG pathway of their KEGG reaction, so a group may be only a fragment of its pathway. Arrows are two-way because the pipeline did not curate directions.

reaction | equation | compartment | EC | gene rule | PMID
dihydrofolate:NAD+ oxidoreductase | H(+) + NADH(2-) + folate <=> dihydrofolate(2-) + NAD(+) | intracellular | 1.5.1.3 | ACPL_7079 | -
5,6,7,8-tetrahydrofolate:NAD+ oxidoreductase | H(+) + NADH(2-) + dihydrofolate(2-) <=> (6S)-5,6,7,8-tetrahydrofolate + NAD(+) | intracellular | 1.5.1.3 | ACPL_7079 | -
5,6,7,8-tetrahydrofolate:NAD+ oxidoreductase | 2 H(+) + 2 NADH(2-) + folate <=> (6S)-5,6,7,8-tetrahydrofolate + 2 NAD(+) | intracellular | 1.5.1.3 | ACPL_7079 | -
5,6,7,8-tetrahydrofolate:NADP+ oxidoreductase | H(+) + dihydrofolate(2-) + NADPH <=> NADP(+) + (6S)-5,6,7,8-tetrahydrofolate | intracellular | 1.5.1.3 | ACPL_7079 | -
dihydrofolate:NADP+ oxidoreductase | H(+) + NADPH + folate <=> dihydrofolate(2-) + NADP(+) | intracellular | 1.5.1.3 | ACPL_7079 | -
7,8-dihydropteroate:L-glutamate ligase (ADP-forming) | H(+) + dihydrofolate(2-) + ADP + phosphate <=> ATP + L-glutamate + 7,8-dihydropteroate | intracellular | 6.3.2.12, 6.3.2.17 | ACPL_1361 | -
2-amino-4-hydroxy-6-hydroxymethyl-7,8-dihydropteridine-diphosphate:4-aminobenzoate 2-amino-4-hydroxydihydropteridine-6-methenyltransferase | 2-Amino-4-hydroxy-6-hydroxymethyl-7,8-dihydropteridine diphosphate + 4-aminobenzoate <=> diphosphate(3-) + 7,8-dihydropteroate | intracellular | 2.5.1.15 | ACPL_3037 or ACPL_8079 | -
2-amino-4-hydroxy-6-hydroxymethyl-7,8-dihydropteridine:4-aminobenzoate 2-amino-4-hydroxydihydropteridine-6-methenyltransferase | H2O + 7,8-dihydropteroate <=> 4-aminobenzoate + 2-amino-6-(hydroxymethyl)-7,8-dihydropteridin-4-ol | intracellular | 2.5.1.15 | ACPL_3037 or ACPL_8079 | -
ATP:2-amino-4-hydroxy-6-hydroxymethyl-7,8-dihydropteridine 6'-pyrophosphotransferase | H(+) + 2-Amino-4-hydroxy-6-hydroxymethyl-7,8-dihydropteridine diphosphate + AMP <=> ATP + 2-amino-6-(hydroxymethyl)-7,8-dihydropteridin-4-ol | intracellular | 2.7.6.3 | ACPL_8077 | -
2-amino-4-hydroxy-6-(D-erythro-1,2,3-trihydroxypropyl)-7,8-dihydropteridine glycolaldehyde-lyase | 7,8-dihydroneopterin <=> glycolaldehyde + 2-amino-6-(hydroxymethyl)-7,8-dihydropteridin-4-ol | intracellular | 4.1.2.25 | ACPL_8078 | -
4-amino-4-deoxychorismate pyruvate-lyase | H(+) + pyruvate + 4-aminobenzoate <=> 4-amino-4-deoxychorismate(1-) | intracellular | 4.1.3.38 | ACPL_7954 | -
chorismate:L-glutamine aminotransferase | chorismate(2-) + L-glutamine zwitterion <=> 4-amino-4-deoxychorismate(1-) + L-glutamate | intracellular | 2.6.1.85 | ACPL_4410 | -
Tetrahydrofolyl-[Glu](n):L-glutamate gamma-ligase (ADP-forming) | Tetrahydrofolyl-[Glu](n) + ATP + L-glutamate <=> Tetrahydrofolyl-[Glu](n) + ADP + phosphate | intracellular | 6.3.2.17 | ACPL_1361 | -
Tetrahydrofolate:L-glutamate gamma-ligase (ADP-forming) | ATP + (6S)-5,6,7,8-tetrahydrofolate + L-glutamate <=> a tetrahydrofolate-glutamate + ADP + phosphate | intracellular | 6.3.2.17 | ACPL_1361 | -
GTP 8,9-lyase (cyclic pyranopterin monophosphate-forming) | H2O + GTP <=> diphosphate(3-) + cyclic pyranopterin monophosphate hydrate | intracellular | 4.1.99.18 | ACPL_8321 or ACPL_8333 | -
R09395 | cyclic pyranopterin monophosphate hydrate + 2 a sulfur acceptor <=> Molybdopterin | intracellular | - | ACPL_8330 | -
5,6,7,8-tetrahydrofolate:NADP+ oxidoreductase | 2 H(+) + 2 NADPH + folate <=> 2 NADP(+) + (6S)-5,6,7,8-tetrahydrofolate | intracellular | 1.5.1.3 | ACPL_7079 | -
2-Amino-4-hydroxy-6-(erythro-1,2,3-trihydroxypropyl) dihydropteridine triphosphate hydrolase | H(+) + H2O + 7,8-dihydroneopterin 3'-triphosphate(4-) <=> 2,5-Diamino-6-(5'-triphosphoryl-3',4'-trihydroxy-2'-oxopentyl)- amino-4-oxopyrimidine | intracellular | 3.5.4.16 | ACPL_8089 | -
2,5-Diaminopyrimidine nucleoside triphosphate mutase | H(+) + triaminopyrimidine triphosphate <=> 2,5-Diamino-6-(5'-triphosphoryl-3',4'-trihydroxy-2'-oxopentyl)- amino-4-oxopyrimidine | intracellular | 3.5.4.16 | ACPL_8089 | -
GTP 8,9-hydrolase | H(+) + H2O + GTP <=> Formamidopyrimidine nucleoside triphosphate | intracellular | 3.5.4.16 | ACPL_8089 | -
formamidopyrimidine nucleoside triphosphate amidohydrolase | H2O + Formamidopyrimidine nucleoside triphosphate <=> 2 H(+) + formate + triaminopyrimidine triphosphate | intracellular | 3.5.4.16 | ACPL_8089 | -
2-Amino-4-hydroxy-6-(erythro-1,2,3-trihydroxypropyl) dihydropteridine triphosphate phosphohydrolase (alkaline optimum) | 3 H2O + 7,8-dihydroneopterin 3'-triphosphate(4-) <=> 2 H(+) + 3 phosphate + 7,8-dihydroneopterin | intracellular | 3.1.3.1 | ACPL_2830 or ACPL_6392 or ACPL_6867 | -

Subsystem: Folate biosynthesis